Organism: Homo sapiens
Category: Metabolic

## Description
A triglyceride (TG, triacylglycerol, TAG, or triacylglyceride) is an ester derived from glycerol and three fatty acids. Triglycerides are the main constituents of body fat in humans and other animals, as well as vegetable fat. They are also present in the blood to enable the bidirectional transference of adipose fat and blood glucose from the liver, and are a major component of human skin oils. (Wikipedia) De novo biosynthesis of triglycerides is also known as the phosphatidic acid pathway, and it is mainly associated with the liver and adipose tissue. All membrane-localized enzymes are coloured dark green in the image. First, dihydroxyacetone phosphate (or glycerone phosphate) from glycolysis is used by the cytosolic enzyme glycerol-3-phosphate dehydrogenase [NAD(+)] to synthesize sn-glycerol 3-phosphate. Second, the mitochondrial outer membrane enzyme glycerol-3-phosphate acyltransferase esterifies an acyl-group to the sn-1 position of sn-glycerol 3-phosphate to form 1-acyl-sn-glycerol 3-phosphate (lysophosphatidic acid or LPA). The next three steps are localized to the endoplasmic reticulum membrane. The enzyme 1-acyl-sn-glycerol-3-phosphate acyltransferase converts LPA into phosphatidic acid (1,2-diacyl-sn-glycerol 3-phosphate) by esterifying an acyl-group to the sn-2 position of the glycerol backbone. Next, magnesium-dependent phosphatidate phosphatase catalyzes the conversion of phosphatidic acid into diacylglycerol. Last, the enzyme diacylglycerol O-acyltransferase synthesizes triacylglycerol from diacylglycerol and a fatty acyl-CoA.

## Proteins
Glycerol-3-phosphate acyltransferase 1, mitochondrial (GPAM, Q9HCL2); Glycerol-3-phosphate dehydrogenase [NAD(+)], cytoplasmic (GPD1, P21695); 1-acyl-sn-glycerol-3-phosphate acyltransferase alpha (AGPAT1, Q99943); Diacylglycerol O-acyltransferase 1 (DGAT1, O75907); Phosphatidate phosphatase LPIN1 (LPIN1, Q14693)

## Metabolites
Coenzyme A; DG(24:0/18:1(11Z)/0:0); Dihydroxyacetone phosphate; Glycerol 3-phosphate; Hydrogen Ion; LPA(24:0/0:0); NAD; NADH; PA(24:0/18:1(11Z)); Phosphate; TG(24:0/18:1(11Z)/24:0); Tetracosanoyl-CoA; Water; cis-Vaccenoyl-CoA

## Reactions
1. NADH + Dihydroxyacetone phosphate + Hydrogen Ion => NAD + Glycerol 3-phosphate; catalysed by Glycerol-3-phosphate dehydrogenase [NAD(+)], cytoplasmic (GPD1)
2. Tetracosanoyl-CoA + Glycerol 3-phosphate => Coenzyme A + LPA(24:0/0:0); catalysed by Glycerol-3-phosphate acyltransferase 1, mitochondrial (GPAM)
3. LPA(24:0/0:0) + cis-Vaccenoyl-CoA => Coenzyme A + PA(24:0/18:1(11Z)); catalysed by 1-acyl-sn-glycerol-3-phosphate acyltransferase alpha (AGPAT1)
4. PA(24:0/18:1(11Z)) + Water => DG(24:0/18:1(11Z)/0:0) + Phosphate; catalysed by Phosphatidate phosphatase LPIN1 (LPIN1)
5. Tetracosanoyl-CoA + DG(24:0/18:1(11Z)/0:0) => Coenzyme A + TG(24:0/18:1(11Z)/24:0); catalysed by Diacylglycerol O-acyltransferase 1 (DGAT1)

## Linked pathways
Glycolysis via Dihydroxyacetone phosphate

## References
PMID 18238778, PMID 21873652, PMID 16214399, PMID 8944226, PMID 24549054, PMID 7772607, PMID 14702039, PMID 17974005

Pathway: De Novo Triacylglycerol Biosynthesis TG(24:0/18:1(11Z)/24:0) (SMP0020261, PW021136)